CA (cumbof/muODE): L-methionine degradation II
Organism: an organism or community that the file does not name
5 reactions and 2 genes.

1. L-methionine methanethiol-lyase (deaminating;2-oxobutanoate-forming), EC 4.4.1.11
   H2O + L-Methionine => NH3 + MTTL + 2-Oxobutyrate  (cytosol)
   Genes: AAVN02000001_1_203 or AAVN02000001_1_414

2. Selenomethionine methanethiol-lyase (deaminating), EC 4.4.1.1, 4.4.1.28
   H2O + Selenomethionine <=> NH3 + 2-Oxobutyrate + Methaneselenol  (cytosol)
   Genes: AAVN02000001_1_203 or AAVN02000001_1_414

3. L-methionine methanethiol-lyase, EC 4.4.1.11
   L-Methionine <=> MTTL + 2-Aminobut-2-enoate  (cytosol)
   Genes: AAVN02000001_1_203 or AAVN02000001_1_414

4. 2-Aminobut-2-enoate aminohydrolase (spontaneous), EC 4.4.1.1, 4.4.1.28
   H2O + 2-Aminobut-2-enoate => NH3 + 2-Oxobutyrate  (cytosol)
   Genes: AAVN02000001_1_203 or AAVN02000001_1_414

5. 2-iminopropanoate deaminase, EC 3.5.99.10
   H2O + 2-iminiopropanoate => NH3 + Pyruvate  (cytosol)